1423749.3 (emmamglass/ProbioticsAndWomensHealth), a genome-scale metabolic model of Limosilactobacillus gastricus DSM 16045: subsystems with one or two reactions
The model file names no subsystems; reactions are grouped by the subsystem or pathway that their identifiers have in BiGG, VMH, KEGG or MetaCyc, so a group may be only a fragment of its pathway.
Identifiers like lde:LDBND_1906 are KEGG genes, often of other species, which seem to stand in for this genome's matching genes.

Butirosin and neomycin biosynthesis
- NAD + FMNH2 <-> NADH + FMN + H+ in the cytosol. FMNH2:NAD+ oxidoreductase (EC 1.5.1.-, 1.5.1.29, 1.5.1.39), encoded by lde:LDBND_1906 or lamy:B1745_06620.
- NADPH + FMN + H+ <-> NADP + FMNH2 in the cytosol. FMN reductase (EC 1.5.1.-, 1.5.1.29, 1.5.1.38), encoded by mci:Mesci_0282 or lru:HMPREF0538_20697.

Clavulanic acid biosynthesis
- NADPH + Clavulanate-9-aldehyde + H+ <-> NADP + Clavulanate in the cytosol. clavulanate:NADP+ oxidoreductase, encoded by sclf:BB341_07840.

molybdenum cofactor biosynthesis
- Molybdate + 5'-O-{[({[(5aR,8R,9aR)-2-amino-4-oxo-6-sulfanyl-7-sulfido-3,5,5a,8,9a,10-hexahydro-4H-pyrano[3,2-g]pteridin-8-yl]methoxy}phosphinato)oxy]phosphinato}adenosine + H+ <-> Mo-molybdopterin + H2O + AMP in the cytosol. Adenylyl-Molybdopterin:Molybdate Molybdate Transferase (Amp-Forming) (EC 2.10.1.1), encoded by aai:AARI_04680 or iva:Isova_2221.

Ascorbate and aldarate metabolism
- L-Ascorbate + Protein N-pros-phosphohistidine <-> L-Ascorbate 6-phosphate + Protein histidine in the cytosol. rxn07486 (EC 2.7.1.69), encoded by bcir:C2I06_15950.

N-Glycan biosynthesis
- GDP-mannose + Dolichyl phosphate + H+ <-> Dolichyl phosphate D-mannose + GDP in the cytosol. GDPmannose:dolichyl-phosphate O-beta-D-mannosyltransferase (EC 2.4.1.83), encoded by nph:NP_4658A or bcad:DBX24_05125 or mag:amb1082.

beta-Alanine metabolism
- 3-Hydroxypropanoyl-CoA <-> Acrylyl-CoA + H2O in the cytosol. 3-Hydroxypropionyl-CoA hydro-lyase (EC 4.2.1.116, 4.2.1.17), encoded by dex:HWD60_13890.
- beta-Alanine + 2-Oxoglutarate <-> 3-Oxopropanoate + L-Glutamate in the cytosol. 3-Aminopropanoate:2-oxoglutarate aminotransferase (EC 2.6.1.19, 2.6.1.55), encoded by lfe:LAF_1619.

unsaturated, even numbered fatty acid beta-oxidation
- 3-Hydroxybutanoyl-CoA <-> H2O + Crotonyl-CoA in the cytosol. Atech2 (EC 4.2.1.119, 4.2.1.17, 4.2.1.55), encoded by dex:HWD60_13890.

pyruvate fermentation to acetate and lactate I
- NAD + CoA + Pyruvate <-> NADH + CO2 + Acetyl-CoA in the cytosol. Pyruvate Dehydrogenase (EC 1.2.1.-, 1.2.1.M10, 1.2.4.1), encoded by lor:AYI71_13220 or lfr:LC40_0742 or fco:FCOL_04100 or vmo:VMUT_1161 or smut:SMUGS5_06355 or ppd:Ppro_1027 or srat:FY406_09900 or lor:AYI71_13230 or lff:LBFF_1254.

citrate lyase activation
- Dephospho-CoA + ATP <-> 2'-(5''-triphosphoribosyl)-3'-dephospho-CoA + Adenine in the cytosol. Atp:3'-Dephospho-Coa 5-Triphosphoribosyltransferase (EC 2.4.2.52, 2.7.8.25), encoded by lff:LBFF_1031 or lrt:LRI_0444 or lff:LBFF_1724.

Aminoacyl-tRNA biosynthesis
- Glu-tRNA(Gln) + H2O + ATP + L-Glutamine <-> Gln-tRNA(Gln) + ADP + Phosphate + L-Glutamate + H+ in the cytosol. Glu-Trna(Gln):L-Glutamine Amido-Ligase(Adp-Forming) (EC 6.3.5.7), encoded by lmu:LBLM1_01725 or lfe:LAF_1473 or lfr:LC40_0945 or nbv:T478_0113.
- Asn-tRNA(Asn) + ADP + Phosphate + L-Glutamate + 2 H+ <-> Asp-tRNA(Asn) + H2O + ATP + L-Glutamine in the cytosol. Asp-tRNA(Asn):L-glutamine amido-ligase (ADP-forming) (EC 6.3.5.6), encoded by lmu:LBLM1_01725 or lfe:LAF_1473 or lfr:LC40_0945.

Nitrogen metabolism
- Carbamate + ATP <-> ADP + Carbamoylphosphate in the cytosol. ATP:carbamate phosphotransferase (EC 2.7.2.2), encoded by lmu:LBLM1_06590 or lff:LBFF_1279 or lmu:LBLM1_06550 or haxi:HAALTHF_04080n or lmu:LBLM1_06585.
- Ethylnitronate + O2 + H+ + FMNH2 <-> Nitrite + H2O + FMN + Acetaldehyde in the cytosol. ethylnitronate:oxygen 2-oxidoreductase (nitrite-forming) (EC 1.13.12.16), encoded by amij:EQM06_11510.

Lipopolysaccharide biosynthesis
- UDP-2,3-bis(3-hydroxytetradecanoyl)glucosamine + Lipid X <-> Lipid A disaccharide + UDP in the cytosol. Udp-2,3-Bis(3-Hydroxytetradecanoyl)Glucosamine:2,3-Bis-(3-Hydroxytetradecanoyl)-Alpha-D-Glucosaminyl-1-Phosphate 2,3-Bis(3-Hydroxytetradecanoyl)-Glucosaminyltransferase (EC 2.4.1.182), encoded by bacc:BRDCF_p905.
- KDO + CTP -> CMP-KDO + PPi + H+ in the cytosol. CTP:3-deoxy-D-manno-octulosonate cytidylyltransferase (EC 2.7.7.38), encoded by lyj:FKV23_08795.

base-degraded thiamine salvage
- NH3 + Toxopyrimidine -> (4-amino-2-methylpyrimidin-5-yl)methanaminium + H2O + H+ in the cytosol. 4-amino-5-aminomethyl-2-methylpyrimidine aminohydrolase (EC 3.5.99.2), encoded by lkf:DNL43_06350.

glycerol degradation V
- Phosphoenolpyruvate + Glycerone -> Glycerone-phosphate + Pyruvate in the cytosol. Phosphoenolpyruvate:glycerone phosphotransferase (EC 2.7.1.121), encoded by kphy:AOZ06_46185 or rjg:CCGE525_31900.

Taurine and hypotaurine metabolism
- Phosphate + Acetyl-CoA <-> Acetylphosphate + CoA in the cytosol. Acetyl-Coa:Phosphate Acetyltransferase (EC 2.3.1.8), encoded by lfr:LC40_0263.
- ATP + Acetate <-> ADP + Acetylphosphate in the cytosol. Acetate Kinase (Ec:2.7.2.1) (EC 2.7.2.15), encoded by lmu:LBLM1_08180 or achr:C2U31_11105.

Streptomycin biosynthesis
- D-Glucose + ATP <-> D-glucose-6-phosphate + ADP + H+ in the cytosol. Hexokinase (EC 2.7.1.1, 2.7.1.2), encoded by lmu:LBLM1_03215.
- Inositol 3-phosphate + H2O -> Phosphate + L-Inositol in the cytosol. Myo-Inositol-1(Or 4)-Monophosphatase (EC 3.1.3.25), encoded by lmu:LBLM1_07775.

Biosynthesis of unsaturated fatty acids
- 3-Oxostearoyl-CoA + NADPH + H+ <-> 3-Hydroxystearoyl-CoA + NADP in the cytosol. rxn07573 (EC 1.1.1.-), encoded by metb:AW729_02455 or lfa:LFA_3654 or lmu:LBLM1_09390.

lactose degradation II
- 3-Ketolactose + H2O <-> 3-Keto-beta-D-galactose + beta-D-Glucose in the cytosol. 3-Ketolactose Hydrolase (EC 3.2.1.23), encoded by lrt:LRI_1682 or stj:SALIVA_1399 or lfr:LC40_0186.

Fluorobenzoate degradation
- 5-Fluoromuconolactone + H2O <-> F- + 2 H+ + Maleylacetate in the cytosol. 5-fluoromuconolactone lactonohydrolase (EC 3.1.1.45), encoded by llu:AKJ09_01258.
- 4-Fluoromuconolactone + H2O <-> 2 H+ + F- + Maleylacetate in the cytosol. 4-fluoromuconolactone lactonohydrolase (EC 3.1.1.45), encoded by llu:AKJ09_01258.

Styrene degradation
- Acrylamide + H2O -> Acrylate + NH3 in the cytosol. Acrylamidase (EC 3.5.1.4), encoded by lagg:B0E33_10030 or lko:ABN16_11425 or vei:Veis_0353.
- 3-Vinylcatechol + O2 -> 2-Hydroxy-6-oxoocta-2,4,7-trienoate + H+ in the cytosol. rxn03704 (EC 1.13.11.2), encoded by mmai:sS8_2508.

cyanate degradation
- H+ + H2CO3 <-> H2O + CO2 in the cytosol. Carbonic acid hydro-lyase (EC 4.2.1.1), encoded by ase:ACPL_6843 or dey:HYN24_00520.

superpathway of seleno-compound metabolism
- O-Acetyl-L-serine + Selenide <-> Selenocysteine + Acetate in the cytosol. O3-Acetyl-L-serine acetate-lyase (adding hydrogen sulfide) (EC 2.5.1.47), encoded by lmu:LBLM1_03440 or pfla:Pflav_073950.

Limonene and pinene degradation
- (4S,7R)-4-Isopropenyl-7-methyl-2-oxo-oxepanone + H2O -> (3S)-6-Hydroxy-3-isopropenyl-heptanoate + H+ in the cytosol. 4-isopropenyl-7-methyloxepan-2-one lactonohydrolase (EC 3.1.1.83), encoded by lmoi:VV02_16325 or fre:Franean1_3664.

Caprolactam degradation
- 2-Oxepanone + H2O -> 6-Hydroxyhexanoate + H+ in the cytosol. epsilon-Caprolactone lactonohydrolase (EC 3.1.1.-, 3.1.1.17), encoded by lmoi:VV02_16325 or fre:Franean1_3664.

Biosynthesis of type II polyketide products
- (S)-DNPA + 2 H+ <-> 5-Deoxodihydrokalafungin in the cytosol. rxn04527, encoded by sdv:BN159_2506.
- Plicamycin -> 4'-keto-mithramycin + 2 H+ in the cytosol. R09354, encoded by ag:CAK50787.

trehalose degradation I (low osmolarity)
- H2O + Trehalose 6-phosphate <-> beta-D-Glucose + beta-D-Glucose 6-phosphate in the cytosol. R06113 (EC 3.2.1.122, 3.2.1.93), encoded by elp:P12B_c3817 or lamy:B1745_07910.

Phosphonate and phosphinate metabolism
- Demethylphosphinothricin + Acetyl-CoA <-> N-Adpt + CoA + H+ in the cytosol. acetyl-CoA:demethylphosphinothricin N-acetyltransferase (EC 2.3.1.-, 2.3.1.183), encoded by vsp:VS_1280 or mmw:Mmwyl1_0488.

Chloroalkane and chloroalkene degradation
- cis-3-Chloro-2-propene-1-ol + NAD <-> cis-3-Chloroallyl aldehyde + NADH + H+ in the cytosol. cis-3-Chloro-2-propene-1-ol:NAD+ oxidoreductase (EC 1.1.1.1), encoded by hao:PCC7418_2959 or brl:BZG35_12830 or lff:LBFF_0296 or lrr:N134_08195 or lff:LBFF_1744 or sga:GALLO_1932 or spei:EHW89_08225.

Naphthalene degradation
- (2-Naphthyl)methanol + NAD <-> 2-Naphthaldehyde + NADH + H+ in the cytosol. Alcohol:Nad+ Oxidoreductase (EC 1.1.1.1), encoded by hao:PCC7418_2959 or brl:BZG35_12830 or lff:LBFF_0296 or lrr:N134_08195 or lff:LBFF_1744 or sga:GALLO_1932 or spei:EHW89_08225.
- 1-Naphthalenemethanol + NAD <-> 1-Naphthaldehyde + NADH + H+ in the cytosol. 1-Hydroxymethylnaphthalene:Nad+ Oxidoreductase (EC 1.1.1.1), encoded by hao:PCC7418_2959 or brl:BZG35_12830 or lff:LBFF_0296 or lrr:N134_08195 or lff:LBFF_1744 or sga:GALLO_1932 or spei:EHW89_08225.

Retinol metabolism
- Retinol + NAD <-> Retinal + NADH + H+ in the cytosol. Retinol Dehydrogenase (EC 1.1.1.1, 1.1.1.105), encoded by hao:PCC7418_2959 or brl:BZG35_12830 or lrr:N134_08195 or lff:LBFF_1744 or sga:GALLO_1932 or spei:EHW89_08225.

Penicillin and cephalosporin biosynthesis
- Cephalosporin C + H2O <-> Deacetylcephalosporin C + Acetate + H+ in the cytosol. Cephalosporin-C acetylhdrolase (EC 3.1.1.41), encoded by far:ABE41_017465.

superpathway of cytosolic glycolysis (plants), pyruvate dehydrogenase and TCA cycle
- NAD + CoA + 2-Oxoglutarate <-> NADH + CO2 + Succinyl-CoA in the cytosol. 2-Oxoglutarate dehydrogenase complex (EC 1.2.1.M9, 1.2.4.2, 1.8.1.4), encoded by smut:SMUGS5_06355 or lff:LBFF_1254.

acetyl-CoA fermentation to butanoate II
- 3-Hydroxybutanoyl-CoA + NADP <-> Acetoacetyl-CoA + NADPH + H+ in the cytosol. (S)-3-Hydroxybutanoyl-CoA:NADP+ oxidoreductase (EC 1.1.1.157, 1.1.1.36), encoded by lko:ABN16_06725.

Arachidonic acid metabolism
- Dinoprostone + NADPH + H+ <-> PGF2a + NADP in the cytosol. (5Z,13E)-(15S)-9alpha,11alpha,15-trihydroxyprosta-5,13- (EC 1.1.1.184, 1.1.1.189), encoded by hoh:Hoch_4302.

Carbon fixation pathways in prokaryotes
- NADP + Propionyl-CoA <-> NADPH + H+ + Acrylyl-CoA in the cytosol. Propanoyl-Coa:Nadp+ 2-Oxidoreductase, Nucleus (EC 1.3.1.-, 1.3.1.84), encoded by pci:PCH70_27690 or niy:FQ775_13560.

Lipoic acid metabolism
- (R)-Lipoic acid + ATP -> PPi + Lipoyl-AMP in the cytosol. ATP:lipoate adenylyltransferase (EC 2.7.7.63), encoded by lff:LBFF_1894 or lff:LBFF_1253 or lor:AYI71_14710.
- Lipoyl-AMP + Apoprotein <-> Protein N6-(lipoyl)lysine + AMP + 2 H+ in the cytosol. rxn07585 (EC 2.7.7.63), encoded by lff:LBFF_1894 or lff:LBFF_1253 or lor:AYI71_14710.

Carbon fixation in photosynthetic organisms
- 6-O-phosphonato-beta-D-fructofuranose + Phosphate -> D-Erythrose4-phosphate + H2O + Acetylphosphate in the cytosol. D-fructose-6-phosphate D-erythrose-4-phosphate-lyase (adding phosphate, acetyl-phosphate-forming) (EC 4.1.2.22), encoded by lor:AYI71_02945.
- D-fructose-6-phosphate + Glyceraldehyde3-phosphate <-> D-Xylulose5-phosphate + D-Erythrose4-phosphate in the cytosol. Transketolase, Putative (EC 2.2.1.1), encoded by apv:Apar_0129.

Biosynthesis of ansamycins
- Aminofructose 6-phosphate + ribose-5-phosphate <-> Iminoerythrose 4-phosphate + Sedoheptulose7-phosphate in the cytosol. 1-deoxy-1-imino-D-erythrose 4-phosphate synthase (EC 2.2.1.1), encoded by apv:Apar_0129.

Synthesis and degradation of ketone bodies
- H2O + Acetyl-CoA + Acetoacetyl-CoA -> CoA + H+ + HMG-CoA in the cytosol. Hydroxymethylglutaryl Coa Synthase, Mitochondrial (EC 2.3.3.10, 4.1.3.5), encoded by lor:AYI71_05415.

Cyanoamino acid metabolism
- H2O + (R)-Prunasin <-> Mandelonitrile + ALPHA-D-GLUCOSE in the cytosol. (R)-Prunasin beta-D-glucohydrolase (EC 3.2.1.118), encoded by noa:BKM31_32915 or now:GBF35_11770.
- (R)-Prunasin + ALPHA-D-GLUCOSE <-> (R)-Amygdalin + H2O in the cytosol. amygdalin beta-glucosidase (EC 3.2.1.117), encoded by noa:BKM31_32915 or now:GBF35_11770.

Lysine degradation
- 5-Oxopentanoate + H2O + NAD <-> Glutarate + NADH + 2 H+ in the cytosol. glutarate-semialdehyde:NAD+ oxidoreductase (EC 1.2.1.20), encoded by lor:AYI71_09195.

4-aminophenol degradation
- p-Aminophenol + H2O + H+ <-> NH3 + Quinol in the cytosol. benzene-1,4-diol synthase (EC 3.5.4.-), no gene assigned.

L-lysine biosynthesis I
- Pyruvate + L-Aspartate4-semialdehyde -> Dihydrodipicolinate + 2 H2O + H+ in the cytosol. L-Aspartate-4-Semialdehyde Hydro-Lyase (Adding Pyruvate And Cyclizing) (EC 4.2.1.52), no gene assigned.

iron reduction and absorption
- 2 Fe2+ [extracellular] <-> 2 Fe2+ [cytosol]. RXN-9458.ce, no gene assigned.

nitrate reduction I (denitrification)
- Nitrate [extracellular] + Nitrite [extracellular] <-> Nitrite [cytosol] + Nitrate [cytosol]. nitrate transport in via nitrite antiport, no gene assigned.

nitrate reduction V (assimilatory)
- 4 H+ + Nitrite + 3 NADH-P-OR-NOP <-> 2 H2O + NH3 + 3 NAD(P)+ in the cytosol. Nitrite reductase (NAD(P)H) (EC 1.7.1.4), no gene assigned.

Bisphenol degradation
- H2O + 4-Hydroxyphenylacetate <-> Acetate + Quinol in the cytosol. aryl-ester hydrolase (EC 3.1.1.-, 3.1.1.2), no gene assigned.

archaetidylserine and archaetidylethanolamine biosynthesis
- (2S)-2,3-bis{[(3R,7R,11R)-3,7,11,15-tetramethylhexadecyl]oxy}propyl phosphate + 8 NAD(P)+ <-> 2,3-Bis-O-(geranylgeranyl)glycerol 1-phosphate + 8 H+ + 8 NADH-P-OR-NOP in the cytosol. rxn46348_c (EC 1.3.1.101), no gene assigned.
- 16 Oxidized-ferredoxins + (2S)-2,3-bis{[(3R,7R,11R)-3,7,11,15-tetramethylhexadecyl]oxy}propyl phosphate <-> 16 Reduced-ferredoxins + 16 H+ + 2,3-Bis-O-(geranylgeranyl)glycerol 1-phosphate in the cytosol. rxn45744_c, no gene assigned.

1,3-propanediol biosynthesis (engineered)
- D-Glucose [extracellular] + H+ [extracellular] <-> D-Glucose [cytosol] + H+ [cytosol]. D-glucose transport in via proton symport, no gene assigned.

nitrite-dependent anaerobic methane oxidation
- 2 NO <-> N2 + O2 in the cytosol. R09996, no gene assigned.

hydrogen production I
- 2 H2 + NAD + 2 Oxidized-ferredoxins <-> NADH + 3 H+ + 2 Reduced-ferredoxins in the cytosol. bifurcating [FeFe] hydrogenase (EC 1.12.1.4), no gene assigned.